One subsystem of blankName (kaist-sbml/BtaSBML2964), a genome-scale metabolic model of Homo sapiens: 31 reactions and 44 genes.

1. Acetaldehyde:NAD+ oxidoreductase, EC 1.2.1.4, 1.2.1.5
   acetaldehyde + H2O + NAD+ -> acetate + 2 H+ + NADH  (cytosol)
   Genes: ALDH3B1 or ALDH3A1 or ALDH1A3
   Evidence: PMID 11790142, 2060039, 2549038, 4387261, 8155713, 8328987

2. (S)-malate:NAD+ oxidoreductase (decarboxylating), EC 1.1.1.38, 1.1.1.39
   malate + NAD+ -> CO2 + NADH + pyruvate  (mitochondria)
   Genes: ME2 or ME3
   Evidence: PMID 15989682, 16171388, 4407365, 4778267, 7757881, 8106447

3. Pyruvate:carbon-dioxide ligase (ADP-forming), EC 6.4.1.1
   ATP + HCO3- + pyruvate -> ADP + H+ + OAA + Pi  (mitochondria)
   Genes: PC
   Evidence: PMID 12437512, 7918683

4. GTP:oxaloacetate carboxy-lyase (adding GTP, EC 4.1.1.32
   GTP + OAA -> CO2 + GDP + PEP  (mitochondria)
   Genes: PCK2
   Evidence: PMID 11851336, 14505680, 728402, 8325643, 8645161

5. (S)-Lactate:NAD+ oxidoreductase, EC 1.1.1.27
   H+ + NADH + pyruvate <-> L-lactate + NAD+  (mitochondria)
   Genes: (LDHB and LDHA) or UEVLD or LDHC or LDHAL6B
   Evidence: PMID 12042361, 17045662, 7449128, 9927705, 18253497

6. (S)-Malate:NADP+ oxidoreductase(oxaloacetate-decarboxylating), EC 1.1.1.38, 1.1.1.40
   malate + NADP+ -> CO2 + NADPH + pyruvate  (cytosol)
   Genes: ME1 or RWDD2A
   Evidence: PMID 15989682, 16171388, 1935931, 4407365, 4778267, 7757881, 8106447

7. (R)-Lactate:NAD+ oxidoreductase, EC 1.1.2.4
   D-lactate + NAD+ <-> H+ + NADH + pyruvate  (cytosol)
   Genes: LDHD

8. (S)-Malate:NADP+ oxidoreductase(oxaloacetate-decarboxylating), EC 1.1.1.38, 1.1.1.40
   malate + NADP+ -> CO2 + NADPH + pyruvate  (mitochondria)
   Genes: ME2 or ME3
   Evidence: PMID 15989682, 16171388, 1935931, 4407365, 4778267, 7757881, 8106447

9. Acetyl-CoA hydrolase, EC 3.1.2.1
   acetyl-CoA + H2O -> acetate + CoA + H+  (cytosol)
   Genes: ACOT12
   Evidence: PMID 11322891, 12545200, 16951743, 34392, 6151837, 7696329

10. Acetyl-CoA hydrolase, EC 3.1.2.1
   acetyl-CoA + H2O -> acetate + CoA + H+  (mitochondria)
   Genes: ACOT12
   Evidence: PMID 11322891, 12545200, 16951743, 34392, 6151837, 7696329

11. GTP:oxaloacetate carboxy-lyase (adding GTP, EC 4.1.1.32
   GTP + OAA -> CO2 + GDP + PEP  (cytosol)
   Genes: PCK1
   Evidence: PMID 11851336, 14505680, 728402, 8325643, 8645161

12. CTP:pyruvate 2-O-phosphotransferase, EC 2.7.1.40
   CDP + H+ + PEP -> CTP + pyruvate  (cytosol)
   Genes: PKLR or PKM
   Evidence: PMID 1009117, 7154942

13. MAR08498
   acetone + H+ + NADPH + O2 -> H2O + hydroxyacetone + NADP+  (cytosol)
   Genes: CYP2E1

14. MAR08499
   H+ + hydroxyacetone + NADPH + O2 -> 2 H2O + methylglyoxal + NADP+  (cytosol)
   Genes: CYP2E1

15. (R)-S-Lactoylglutathione methylglyoxal-lyase (isomerizing), EC 4.4.1.5
   GSH + methylglyoxal -> (R)-S-lactoylglutathione  (cytosol)
   Genes: GLO1 or GLOD4

16. (R)-S-Lactoylglutathione hydrolase, EC 3.1.2.6
   (R)-S-lactoylglutathione + H2O -> D-lactate + GSH + H+  (cytosol)
   Genes: HAGHL or HAGH

17. (R)-Lactate:ferricytochrome-c 2-oxidoreductase, EC 1.1.2.4
   D-lactate [cytosol] + 2 ferricytochrome C [mitochondria] -> 2 ferrocytochrome C [mitochondria] + 2 H+ [cytosol] + pyruvate [cytosol]
   Genes: LDHD or CYB5D1

18. (R)-Lactaldehyde:NAD+ oxidoreductase (glutathione-formylating), EC 1.1.1.1
   (R)-S-lactoylglutathione + H+ + NADH <-> D-lactaldehyde + GSH + NAD+  (cytosol)
   Genes: ADH1C or ADH5 or ADH4 or ADH6 or ADHFE1 or ADH7

19. (R)-Lactaldehyde:NAD+ 2-oxidoreductase, EC 1.2.1.3
   D-lactaldehyde + H2O + NAD+ -> D-lactate + 2 H+ + NADH  (cytosol)
   Genes: ALDH7A1 or ALDH1B1 or ALDH3A2 or ALDH9A1 or ALDH2

20. MAR08509, EC 1.1.1.21, 1.1.1.2
   D-lactaldehyde + H+ + NADPH -> NADP+ + propane-1,2-diol  (cytosol)
   Genes: AKR7A2 or AKR1A1

21. MAR08507
   NAD+ + propane-1,2-diol -> D-lactaldehyde + H+ + NADH  (cytosol)
   Genes: ADH1C or PTGR3 or ADH5 or ADH4 or ADH6 or ADHFE1 or ADH7

22. MAR08508
   NAD+ + propane-1,2-diol -> H+ + lactaldehyde + NADH  (cytosol)
   Genes: ADH1C or PTGR3 or ADH5 or ADH4 or ADH6 or ADHFE1 or ADH7

23. MAR08503, EC 1.2.1.4, 1.2.1.5
   H2O + lactaldehyde + NAD+ -> 2 H+ + L-lactate + NADH  (cytosol)
   Genes: ALDH7A1 or ALDH3B1 or ALDH3A2 or ALDH9A1 or ALDH1A3 or ALDH3A1

24. (S)-Lactate:ferricytochrome-c 2-oxidoreductase, EC 1.1.2.4
   2 ferricytochrome C [mitochondria] + L-lactate [cytosol] -> 2 ferrocytochrome C [mitochondria] + 2 H+ [cytosol] + pyruvate [cytosol]
   Genes: LDHD or CYB5D1

25. MAR08497, EC 1.1.1.21, 1.1.1.2
   H+ + methylglyoxal + NADPH -> hydroxyacetone + NADP+  (cytosol)
   Genes: AKR7A2 or AKR1A1

26. MAR08500, EC 1.1.1.21, 1.1.1.2
   H+ + hydroxyacetone + NADPH -> NADP+ + propane-1,2-diol  (cytosol)
   Genes: AKR7A2 or AKR1A1

27. MAR08501, EC 1.1.1.79, 1.1.1.81
   H+ + methylglyoxal + NADPH -> D-lactaldehyde + NADP+  (cytosol)
   Genes: GRHPR

28. MAR08506, EC 1.2.1.3
   H2O + lactaldehyde + NAD+ -> 2 H+ + L-lactate + NADH  (mitochondria)
   Genes: ALDH7A1 or ALDH1B1 or ALDH3A2 or ALDH9A1 or ALDH2

29. (R)-S-Lactoylglutathione hydrolase, EC 3.1.2.6
   (R)-S-lactoylglutathione + H2O -> D-lactate + GSH + H+  (mitochondria)
   Genes: HAGHL or HAGH

30. glycerone-phosphate phosphate-lyase (methylglyoxal-forming), EC 4.2.3.3
   GAP -> methylglyoxal + Pi  (cytosol)

31. Lactaldehyde Dehydrogenase, Mitochondrial, EC 1.2.1.3
   H2O + NAD+ + D-lactaldehyde -> D-lactate + 2 H+ + NADH  (mitochondria)
   Genes: ALDH4A1 or ALDH18A1 or ALDH1B1 or ALDH6A1 or ALDH2 or ALDH5A1
   Evidence: PMID 15987839, 2296157, 6487654

Subsystem: Pyruvate metabolism